One subsystem of Path2Models BMID000000142273, a genome-scale metabolic model of Escherichia coli (strain ATCC 9637 / CCM 2024 / DSM 1116 / NCIMB 8666 / NRRL B-766 / W): 25 reactions and 10 genes.
The model assigns no subsystems; reactions are grouped by the KEGG pathway of their KEGG reaction, so a group may be only a fragment of its pathway. Arrows are two-way because the pipeline did not curate directions.

1. butanoyl-CoA:acetyl-CoA C-butanoyltransferase, EC 2.3.1.155, 2.3.1.16, 2.3.1.9
   CoA + 3-oxohexanoyl-CoA <=> acetyl-CoA(4-) + butanoyl-CoA  (intracellular)
   Genes: ECW_m3089 or ECW_m2530

2. Hexanoyl-CoA:acetyl-CoA C-acyltransferase, EC 2.3.1.155, 2.3.1.16, 2.3.1.9
   CoA + 3-oxooctanoyl-CoA <=> acetyl-CoA(4-) + hexanoyl-CoA  (intracellular)
   Genes: ECW_m2530

3. Octanoyl-CoA:acetyl-CoA C-acyltransferase, EC 2.3.1.155, 2.3.1.16, 2.3.1.9
   CoA + 3-oxodecanoyl-CoA <=> acetyl-CoA(4-) + octanoyl-CoA(4-)  (intracellular)
   Genes: ECW_m2530

4. Decanoyl-CoA:acetyl-CoA C-acyltransferase, EC 2.3.1.155, 2.3.1.16, 2.3.1.9
   CoA + 3-oxolauroyl-CoA <=> acetyl-CoA(4-) + decanoyl-CoA  (intracellular)
   Genes: ECW_m2530

5. Lauroyl-CoA:acetyl-CoA C-acyltransferase, EC 2.3.1.155, 2.3.1.16, 2.3.1.9
   CoA + 3-oxotetradecanoyl-CoA <=> acetyl-CoA(4-) + lauroyl-CoA(4-)  (intracellular)
   Genes: ECW_m2530

6. myristoyl-CoA:acetylCoA C-myristoyltransferase, EC 2.3.1.155, 2.3.1.16, 2.3.1.9
   CoA + 3-oxopalmitoyl-CoA(4-) <=> acetyl-CoA(4-) + myristoyl-CoA(4-)  (intracellular)
   Genes: ECW_m2530

7. trans-Tetradec-2-enoyl-CoA reductase, EC 1.3.1.38, 1.3.1.8
   H(+) + NADPH + trans-tetradec-2-enoyl-CoA <=> myristoyl-CoA(4-) + NADP(+)  (intracellular)
   Genes: ECW_m0241

8. hexadecanoyl-CoA:NADP+ trans-2-oxidoreductase, EC 1.3.1.38, 1.3.1.8
   H(+) + (E)-hexadec-2-enoyl-CoA + NADPH <=> NADP(+) + palmitoyl-CoA  (intracellular)
   Genes: ECW_m0241

9. trans-Dodec-2-enoyl-CoA reductase, EC 1.3.1.38, 1.3.1.8
   H(+) + NADPH + trans-dodec-2-enoyl-CoA(4-) <=> lauroyl-CoA(4-) + NADP(+)  (intracellular)
   Genes: ECW_m0241

10. trans-Dec-2-enoyl-CoA reductase, EC 1.3.1.38, 1.3.1.8
   H(+) + trans-dec-2-enoyl-CoA + NADPH <=> decanoyl-CoA + NADP(+)  (intracellular)
   Genes: ECW_m0241

11. trans-Oct-2-enoyl-CoA reductase, EC 1.3.1.38, 1.3.1.8
   H(+) + NADPH + trans-oct-2-enoyl-CoA <=> octanoyl-CoA(4-) + NADP(+)  (intracellular)
   Genes: ECW_m0241

12. trans-Hex-2-enoyl-CoA reductase, EC 1.3.1.38, 1.3.1.8
   H(+) + NADPH + trans-hex-2-enoyl-CoA <=> NADP(+) + hexanoyl-CoA  (intracellular)
   Genes: ECW_m0241

13. Palmitoyl-CoA hydrolase, EC 3.1.2.2, 3.1.2.22
   H2O + palmitoyl-CoA <=> H(+) + palmitate + CoA  (intracellular)
   Genes: ECW_m1345 or ECW_m0524 or ECW_m0567 or ECW_m1975

14. (S)-hydroxyhexanoyl-CoA:NAD+ oxidoreductase, EC 1.1.1.211, 1.1.1.35
   H(+) + NADH(2-) + 3-oxohexanoyl-CoA <=> (S)-3-hydroxyhexanoyl-CoA + NAD(+)  (intracellular)
   Genes: ECW_m2529 or ECW_m4146

15. (S)-Hydroxyhexanoyl-CoA hydro-lyase, EC 4.2.1.-, 4.2.1.17, 4.2.1.74
   H2O + trans-hex-2-enoyl-CoA <=> (S)-3-hydroxyhexanoyl-CoA  (intracellular)
   Genes: ECW_m1527 or ECW_m2529 or ECW_m4146

16. (S)-hydroxyoctanoyl-CoA:NAD+ oxidoreductase, EC 1.1.1.211, 1.1.1.35
   H(+) + NADH(2-) + 3-oxooctanoyl-CoA <=> (S)-3-hydroxyoctanoyl-CoA + NAD(+)  (intracellular)
   Genes: ECW_m2529 or ECW_m4146

17. (S)-Hydroxyoctanoyl-CoA hydro-lyase, EC 4.2.1.17, 4.2.1.74
   H2O + trans-oct-2-enoyl-CoA <=> (S)-3-hydroxyoctanoyl-CoA  (intracellular)
   Genes: ECW_m1527 or ECW_m2529 or ECW_m4146

18. (S)-hydroxydecanoyl-CoA:NAD+ oxidoreductase, EC 1.1.1.211, 1.1.1.35
   H(+) + NADH(2-) + 3-oxodecanoyl-CoA <=> (S)-3-hydroxydecanoyl-CoA + NAD(+)  (intracellular)
   Genes: ECW_m2529 or ECW_m4146

19. (S)-Hydroxydecanoyl-CoA hydro-lyase, EC 4.2.1.17, 4.2.1.74
   H2O + trans-dec-2-enoyl-CoA <=> (S)-3-hydroxydecanoyl-CoA  (intracellular)
   Genes: ECW_m1527 or ECW_m2529 or ECW_m4146

20. (S)-3-hydroxydodecanoyl-CoA:NAD+ oxidoreductase, EC 1.1.1.211, 1.1.1.35
   H(+) + NADH(2-) + 3-oxolauroyl-CoA <=> (S)-3-hydroxylauroyl-CoA + NAD(+)  (intracellular)
   Genes: ECW_m2529 or ECW_m4146

21. (S)-3-Hydroxydodecanoyl-CoA hydro-lyase, EC 4.2.1.17, 4.2.1.74
   H2O + trans-dodec-2-enoyl-CoA(4-) <=> (S)-3-hydroxylauroyl-CoA  (intracellular)
   Genes: ECW_m1527 or ECW_m2529 or ECW_m4146

22. (S)-3-Hydroxytetradecanoyl-CoA:NAD+ oxidoreductase, EC 1.1.1.211, 1.1.1.35
   H(+) + NADH(2-) + 3-oxotetradecanoyl-CoA <=> (S)-3-hydroxytetradecanoyl-CoA + NAD(+)  (intracellular)
   Genes: ECW_m2529 or ECW_m4146

23. (S)-3-Hydroxytetradecanoyl-CoA hydro-lyase, EC 4.2.1.17, 4.2.1.74
   H2O + trans-tetradec-2-enoyl-CoA <=> (S)-3-hydroxytetradecanoyl-CoA  (intracellular)
   Genes: ECW_m1527 or ECW_m2529 or ECW_m4146

24. (S)-3-Hydroxyhexadecanoyl-CoA:NAD+ oxidoreductase, EC 1.1.1.211, 1.1.1.35
   H(+) + NADH(2-) + 3-oxopalmitoyl-CoA(4-) <=> NAD(+) + (S)-3-hydroxypalmitoyl-CoA  (intracellular)
   Genes: ECW_m2529 or ECW_m4146

25. (S)-3-Hydroxyhexadecanoyl-CoA hydro-lyase, EC 4.2.1.17, 4.2.1.74
   H2O + (E)-hexadec-2-enoyl-CoA <=> (S)-3-hydroxypalmitoyl-CoA  (intracellular)
   Genes: ECW_m1527 or ECW_m2529 or ECW_m4146

Genes: ECW_m3089, ECW_m2530, ECW_m2529, ECW_m4146, ECW_m1527, ECW_m1345, ECW_m0524, ECW_m0567, ECW_m1975, ECW_m0241

Subsystem: Fatty acid elongation